Path2Models BMID000000142453: beta-Alanine metabolism
Organism: Alteromonas macleodii (strain Black Sea 11)
5 reactions and 7 genes.
The model assigns no subsystems; reactions are grouped by the KEGG pathway of their KEGG reaction, so a group may be only a fragment of its pathway. Arrows are two-way because the pipeline did not curate directions.

reaction | equation | compartment | EC | gene rule | PMID
MNXR4458_i: 3-Hydroxypropionyl-CoA hydro-lyase | H2O + acryloyl-CoA(4-) <-> 3-hydroxypropanoyl-CoA(4-) | intracellular | 4.2.1.116, 4.2.1.17 | AMBLS11_02585 or AMBLS11_05865 or AMBLS11_11620 or AMBLS11_13355 | -
MNXR4088_i: (R)-Pantoate:beta-alanine ligase (AMP-forming) | H(+) + diphosphate(3-) + AMP + (R)-pantothenate <-> beta-alanine zwitterion + ATP + (R)-pantoate | intracellular | 6.3.2.1 | AMBLS11_16845 | -
MNXR855_i: L-aspartate 1-carboxy-lyase (beta-alanine-forming) | H(+) + L-aspartate(1-) <-> CO(2) + beta-alanine zwitterion | intracellular | 4.1.1.11, 4.1.1.15 | AMBLS11_16850 | -
MNXR3607_i: 3-Oxopropanoate:NAD+ oxidoreductase (decarboxylating, CoA-acetylating) | CoA + 3-oxopropanoate + NAD(+) <-> NADH(2-) + CO(2) + acetyl-CoA(4-) | intracellular | 1.2.1.-, 1.2.1.18, 1.2.1.27 | AMBLS11_15330 | -
MNXR5704_i: 3-Oxopropanoate:NADP+ oxidoreductase (decarboxylating, CoA-acetylating) | CO(2) + acetyl-CoA(4-) + NADPH <-> CoA + 3-oxopropanoate + NADP(+) | intracellular | 1.2.1.-, 1.2.1.18 | AMBLS11_15330 | -